# Phenylalanine, tyrosine and tryptophan biosynthesis - Bibersteinia trehalosi USDA-ARS-USMARC-188
KEGG pathway btre00400
Organism: Bibersteinia trehalosi USDA-ARS-USMARC-188 (Prokaryotes > Bacteria > other Gammaproteobacteria > Bibersteinia)
Genes are placed on KEGG's reference pathway by orthology. The organism may not use every step.
Class: Metabolism > Amino acid metabolism

[Shikimate pathway, phosphoenolpyruvate + erythrose-4P => chorismate (module M00022, complete in this genome)]
(1) Phosphoenolpyruvate + D-Erythrose 4-phosphate => 2-Dehydro-3-deoxy-D-arabino-heptonate 7-phosphate. Phosphoenolpyruvate + D-Erythrose 4-phosphate + H2O <=> 2-Dehydro-3-deoxy-D-arabino-heptonate 7-phosphate + Orthophosphate (R01826, EC 2.5.1.54). Catalysed by 3-deoxy-7-phosphoheptulonate synthase: F542_7670, F542_11090.
(2) 2-Dehydro-3-deoxy-D-arabino-heptonate 7-phosphate => 3-Dehydroquinate. 2-Dehydro-3-deoxy-D-arabino-heptonate 7-phosphate <=> 3-Dehydroquinate + Orthophosphate (R03083, EC 4.2.3.4). Catalysed by 3-dehydroquinate synthase: F542_4540.
(3) 3-Dehydroquinate <=> 3-Dehydroshikimate. 3-Dehydroquinate <=> 3-Dehydroshikimate + H2O (R03084, EC 4.2.1.10). Catalysed by 3-dehydroquinate dehydratase II: F542_17540.
(4) 3-Dehydroshikimate <=> Shikimate. Shikimate + NADP+ <=> 3-Dehydroshikimate + NADPH + H+ (R02413, EC 1.1.1.25). Catalysed by shikimate dehydrogenase: F542_4740.
(5) Shikimate => Shikimate 3-phosphate. ATP + Shikimate <=> ADP + Shikimate 3-phosphate (R02412, EC 2.7.1.71). Catalysed by shikimate kinase: F542_4530.
(6) Shikimate 3-phosphate <=> 5-O-(1-Carboxyvinyl)-3-phosphoshikimate. Phosphoenolpyruvate + Shikimate 3-phosphate <=> Orthophosphate + 5-O-(1-Carboxyvinyl)-3-phosphoshikimate (R03460, EC 2.5.1.19). Catalysed by 3-phosphoshikimate 1-carboxyvinyltransferase: F542_10900.
(7) 5-O-(1-Carboxyvinyl)-3-phosphoshikimate => Chorismate. 5-O-(1-Carboxyvinyl)-3-phosphoshikimate <=> Chorismate + Orthophosphate (R01714, EC 4.2.3.5). Catalysed by chorismate synthase: F542_10590.

[Tryptophan biosynthesis, chorismate => tryptophan (module M00023, complete in this genome)]
(1) Chorismate => Anthranilate. Chorismate + Ammonia <=> Anthranilate + Pyruvate + H2O (R00985, EC 4.1.3.27). Catalysed by anthranilate synthase component I: F542_7040; anthranilate synthase component II: F542_7050. Alternatively: Chorismate + L-Glutamine <=> Anthranilate + Pyruvate + L-Glutamate (R00986, EC 4.1.3.27). Catalysed by anthranilate synthase component I: F542_7040; anthranilate synthase component II: F542_7050.
(2) Anthranilate <=> N-(5-Phospho-D-ribosyl)anthranilate. N-(5-Phospho-D-ribosyl)anthranilate + Diphosphate <=> Anthranilate + 5-Phospho-alpha-D-ribose 1-diphosphate (R01073, EC 2.4.2.18). Catalysed by anthranilate phosphoribosyltransferase: F542_7070.
(3) N-(5-Phospho-D-ribosyl)anthranilate <=> 1-(2-Carboxyphenylamino)-1-deoxy-D-ribulose 5-phosphate (R03509, EC 5.3.1.24). Catalysed by indole-3-glycerol phosphate synthase / phosphoribosylanthranilate isomerase: F542_13290.
(4) 1-(2-Carboxyphenylamino)-1-deoxy-D-ribulose 5-phosphate <=> Indoleglycerol phosphate. 1-(2-Carboxyphenylamino)-1-deoxy-D-ribulose 5-phosphate <=> Indoleglycerol phosphate + CO2 + H2O (R03508, EC 4.1.1.48). Catalysed by indole-3-glycerol phosphate synthase / phosphoribosylanthranilate isomerase: F542_13290.
(5) Indoleglycerol phosphate <=> L-Tryptophan. L-Serine + Indoleglycerol phosphate <=> L-Tryptophan + D-Glyceraldehyde 3-phosphate + H2O (R02722, EC 4.2.1.20). Catalysed by tryptophan synthase alpha chain: F542_12980; tryptophan synthase beta chain: F542_12990.

[Phenylalanine biosynthesis, chorismate => phenylpyruvate => phenylalanine (module M00024, partly present)]
(1) Chorismate <=> Prephenate (R01715, EC 5.4.99.5). Catalysed by chorismate mutase / prephenate dehydratase: F542_15940; chorismate mutase / prephenate dehydrogenase: F542_7680.
(2) Prephenate => Phenylpyruvate. Prephenate <=> Phenylpyruvate + H2O + CO2 (R01373, EC 4.2.1.51). Catalysed by chorismate mutase / prephenate dehydratase: F542_15940.
(3) Phenylpyruvate <=> L-Phenylalanine. L-Phenylalanine + 2-Oxoglutarate <=> Phenylpyruvate + L-Glutamate (R00694, EC 2.6.1.1, 2.6.1.9). Catalysed by aspartate aminotransferase: F542_9570; histidinol-phosphate aminotransferase: F542_17080, F542_10910.

[Tyrosine biosynthesis, chorismate => HPP => tyrosine (module M00025, partly present)]
(1) Chorismate <=> Prephenate. Reaction R01715 (F542_15940, F542_7680), as in step 1 of module M00024.
(2) Prephenate <=> 3-(4-Hydroxyphenyl)pyruvate. Prephenate + NAD+ <=> 3-(4-Hydroxyphenyl)pyruvate + CO2 + NADH + H+ (R01728, EC 1.3.1.12). Catalysed by chorismate mutase / prephenate dehydrogenase: F542_7680.
(3) 3-(4-Hydroxyphenyl)pyruvate <=> L-Tyrosine. L-Tyrosine + 2-Oxoglutarate <=> 3-(4-Hydroxyphenyl)pyruvate + L-Glutamate (R00734, EC 2.6.1.1, 2.6.1.9). Catalysed by aspartate aminotransferase: F542_9570; histidinol-phosphate aminotransferase: F542_17080, F542_10910.

[Further reactions]
L-Arogenate => L-Phenylalanine. L-Arogenate <=> L-Phenylalanine + H2O + CO2 (R00691, EC 4.2.1.51). Catalysed by chorismate mutase / prephenate dehydratase: F542_15940.
Indoleglycerol phosphate <=> Indole. Indoleglycerol phosphate <=> Indole + D-Glyceraldehyde 3-phosphate (R02340, EC 4.2.1.20). Catalysed by tryptophan synthase alpha chain: F542_12980; tryptophan synthase beta chain: F542_12990.
Indole => L-Tryptophan. L-Serine + Indole <=> L-Tryptophan + H2O (R00674, EC 4.2.1.20). Catalysed by tryptophan synthase alpha chain: F542_12980; tryptophan synthase beta chain: F542_12990.

[Modules complete in this genome]
Shikimate pathway, phosphoenolpyruvate + erythrose-4P => chorismate (M00022)
Tryptophan biosynthesis, chorismate => tryptophan (M00023)
